One subsystem of Path2Models BMID000000142474, a genome-scale metabolic model of Helicobacter pylori (strain Sat464): 27 reactions and 21 genes.
The model assigns no subsystems; reactions are grouped by the KEGG pathway of their KEGG reaction, so a group may be only a fragment of its pathway. Arrows are two-way because the pipeline did not curate directions.

reaction | equation | compartment | EC | gene rule | PMID
D-fructose-1,6-bisphosphate D-glyceraldehyde-3-phosphate-lyase (glycerone-phosphate-forming) | D-fructofuranose 1,6-bisphosphate(4-) <=> D-glyceraldehyde 3-phosphate + glycerone phosphate | intracellular | 4.1.2.13 | HPSAT_00855 | -
D-glyceraldehyde-3-phosphate:NAD+ oxidoreductase (phosphorylating) | H(+) + NADH(2-) + 3-phosphonato-D-glyceroyl phosphate(4-) <=> D-glyceraldehyde 3-phosphate + NAD(+) + phosphate | intracellular | 1.2.1.12, 1.2.1.13, 1.2.1.59 | HPSAT_04505 or HPSAT_06520 | -
D-glyceraldehyde-3-phosphate aldose-ketose-isomerase | glycerone phosphate <=> D-glyceraldehyde 3-phosphate | intracellular | 5.3.1.1 | HPSAT_00955 | -
D-glyceraldehyde-3-phosphate:NADP+ oxidoreductase (phosphorylating) | H(+) + 3-phosphonato-D-glyceroyl phosphate(4-) + NADPH <=> NADP(+) + D-glyceraldehyde 3-phosphate + phosphate | intracellular | 1.2.1.13, 1.2.1.59 | HPSAT_04505 or HPSAT_06520 | -
enzyme N6-(dihydrolipoyl)lysine:NAD+ oxidoreductase | H(+) + NADH(2-) + Enzyme N6-(lipoyl)lysine <=> dihydrolipoylprotein + NAD(+) | intracellular | 1.8.1.4 | HPSAT_03840 or HPSAT_03845 or HPSAT_03850 or HPSAT_03855 or HPSAT_05305 or HPSAT_05310 or HPSAT_05315 or HPSAT_05320 | -
acetyl-CoA:enzyme N6-(dihydrolipoyl)lysine S-acetyltransferase | dihydrolipoylprotein + acetyl-CoA(4-) <=> CoA + [Dihydrolipoyllysine-residue acetyltransferase] S-acetyldihydrolipoyllysine | intracellular | 2.3.1.12 | HPSAT_05305 or HPSAT_05310 or HPSAT_05315 or HPSAT_05320 | -
R03270 | H(+) + [Dihydrolipoyllysine-residue acetyltransferase] S-acetyldihydrolipoyllysine + Thiamine diphosphate <=> 2-Hydroxyethyl-ThPP + Enzyme N6-(lipoyl)lysine | intracellular | 1.2.4.1 | HPSAT_05305 or HPSAT_05310 or HPSAT_05315 or HPSAT_05320 | -
pyruvate:thiamin diphosphate acetaldehydetransferase (decarboxylating) | H(+) + H(+) + pyruvate + Thiamine diphosphate <=> CO(2) + 2-Hydroxyethyl-ThPP | intracellular | 1.2.4.1, 2.2.1.6, 4.1.1.1 | HPSAT_05305 or HPSAT_05310 or HPSAT_05315 or HPSAT_05320 | -
pyruvate:ferredoxin 2-oxidoreductase (CoA-acetylating) | H(+) + CO(2) + reduced ferredoxin + acetyl-CoA(4-) <=> CoA + oxidized ferredoxin + pyruvate | intracellular | 1.2.7.-, 1.2.7.1 | HPSAT_05305 or HPSAT_05310 or HPSAT_05315 or HPSAT_05320 | -
ATP:pyruvate 2-O-phosphotransferase | pyruvate + ATP <=> H(+) + ADP + phosphoenolpyruvate | intracellular | 2.7.1.40 | HPSAT_00975 or HPSAT_00570 | -
2-phospho-D-glycerate hydro-lyase (phosphoenolpyruvate-forming) | H2O + phosphoenolpyruvate <=> 2-phospho-D-glycerate | intracellular | 4.2.1.11 | HPSAT_00740 | -
2-Phospho-D-glycerate 2,3-phosphomutase | 3-phospho-D-glycerate <=> 2-phospho-D-glycerate | intracellular | 5.4.2.1, 5.4.2.4 | HPSAT_04785 | -
D-Fructose-1,6-bisphosphate 1-phosphohydrolase | H2O + D-fructofuranose 1,6-bisphosphate(4-) <=> beta-D-fructofuranose 6-phosphate(2-) + phosphate | intracellular | 3.1.3.11 | HPSAT_07480 | -
alpha-D-Glucose 6-phosphate ketol-isomerase | beta-D-fructofuranose 6-phosphate(2-) <=> alpha-D-glucose 6-phosphate(2-) | intracellular | 5.3.1.9 | HPSAT_05620 | -
alpha-D-Glucose 1-phosphate 1,6-phosphomutase | alpha-D-glucose 6-phosphate(2-) <=> alpha-D-glucose 1-phosphate(2-) | intracellular | 5.4.2.10, 5.4.2.2, 5.4.2.5, 5.4.2.6, 5.4.2.8 | HPSAT_06165 | -
alpha-D-Glucose 6-phosphate ketol-isomerase | alpha-D-glucose 6-phosphate(2-) <=> beta-D-glucose 6-phosphate(2-) | intracellular | 5.1.3.15, 5.3.1.9 | HPSAT_05620 | -
D-glucose-6-phosphate aldose-ketose-isomerase | beta-D-fructofuranose 6-phosphate(2-) <=> beta-D-glucose 6-phosphate(2-) | intracellular | 5.3.1.9 | HPSAT_05620 | -
ATP:beta-D-glucose 6-phosphotransferase | H(+) + beta-D-glucose 6-phosphate(2-) + ADP <=> beta-D-glucose + ATP | intracellular | 2.7.1.1, 2.7.1.2 | HPSAT_05270 | -
Polyphosphate:D-glucose 6-phosphotransferase | beta-D-glucose + an oligophosphate <=> an oligophosphate + beta-D-glucose 6-phosphate(2-) | intracellular | 2.7.1.63 | HPSAT_05270 | -
Polyphosphate:D-glucose 6-phosphotransferase | an oligophosphate + alpha-D-glucose <=> an oligophosphate + alpha-D-glucose 6-phosphate(2-) | intracellular | 2.7.1.63 | HPSAT_05270 | -
ATP:alpha-D-glucose 6-phosphotransferase | H(+) + alpha-D-glucose 6-phosphate(2-) + ADP <=> ATP + alpha-D-glucose | intracellular | 2.7.1.1, 2.7.1.2 | HPSAT_05270 | -
alpha-D-Glucose 6-phosphate phosphohydrolase | H2O + alpha-D-glucose 6-phosphate(2-) <=> phosphate + alpha-D-glucose | intracellular | 3.1.3.9 | HPSAT_05270 | -
ADP:D-glucose 6-phosphotransferase | H(+) + AMP + alpha-D-glucose 6-phosphate(2-) <=> ADP + alpha-D-glucose | intracellular | 2.7.1.147 | HPSAT_05270 | -
ADP:D-glucose 6-phosphotransferase | H(+) + AMP + beta-D-glucose 6-phosphate(2-) <=> beta-D-glucose + ADP | intracellular | 2.7.1.147 | HPSAT_05270 | -
ATP:D-fructose-6-phosphate 1-phosphotransferase | H(+) + D-fructofuranose 1,6-bisphosphate(4-) + ADP <=> ATP + beta-D-fructofuranose 6-phosphate(2-) | intracellular | 2.7.1.11 | HPSAT_07480 | -
ADP:D-fructose-6-phosphate 1-phosphotransferase | H(+) + AMP + D-fructofuranose 1,6-bisphosphate(4-) <=> ADP + beta-D-fructofuranose 6-phosphate(2-) | intracellular | 2.7.1.146 | HPSAT_07480 | -
ATP:3-phospho-D-glycerate 1-phosphotransferase | 3-phosphonato-D-glyceroyl phosphate(4-) + ADP <=> 3-phospho-D-glycerate + ATP | intracellular | 2.7.2.3 | HPSAT_06515 | -

Genes: HPSAT_00855, HPSAT_00740, HPSAT_04785, HPSAT_04505, HPSAT_06520, HPSAT_00955, HPSAT_07480, HPSAT_05620, HPSAT_06165, HPSAT_05270, HPSAT_06515, HPSAT_05305, HPSAT_05310, HPSAT_05315, HPSAT_05320, HPSAT_00975, HPSAT_00570, HPSAT_03840, HPSAT_03845, HPSAT_03850, HPSAT_03855

Subsystem: Glycolysis / Gluconeogenesis